Pathway: 2-Oxocarboxylic acid metabolism - Escherichia coli UMNK88 (ETEC, porcine)
KEGG pathway eun01210
Organism: Escherichia coli UMNK88 (ETEC, porcine) (Prokaryotes > Bacteria > Enterobacteria > Escherichia)
Genes are placed on KEGG's reference pathway by orthology. The organism may not use every step.
Class: Pathway map

2-Oxocarboxylic acids, also called 2-oxo acids and alpha-keto acids, are the most elementary set of metabolites that includes pyruvate (2-oxopropanoate), 2-oxobutanoate, oxaloacetate (2-oxosuccinate) and 2-oxoglutarate. This diagram illustrates the architecture of chain extension and modification reaction modules for 2-oxocarboxylic acids. The chain extension module RM001 is a tricarboxylic pathway where acetyl-CoA derived carbon is used to extend the chain length by one. The chain modification modules RM002 (including RM032) and RM033, together with a reductive amination step (RC00006 or RC00036), generate basic and branched-chain amino acids, respectively. The modification module RM030 is used in the biosynthesis of glucosinolates, a class of plant secondary metabolites, for conversion to oxime followed by addition of thio-glucose moiety. Furthermore, the chain extension from 2-oxoadipate to 2-oxosuberate is followed by coenzyme B biosynthesis in methonogenic archaea.

Valine/isoleucine biosynthesis, pyruvate => valine / 2-oxobutanoate => isoleucine (module M00019, complete in this genome)
Step 1: Pyruvate => (S)-2-Acetolactate. (S)-2-Acetolactate + CO2 <=> 2 Pyruvate (R00226, EC 2.2.1.6). Catalysed by acetolactate synthase I/II/III large subunit: ilvB (UMNK88_4480), ilvB (UMNK88_4578), ilvI (UMNK88_76); acetolactate synthase I/III small subunit: ilvN (UMNK88_4479), ilvN (UMNK88_77); acetolactate synthase II small subunit: UMNK88_4579.
Step 2: (S)-2-Acetolactate <=> 3-Hydroxy-3-methyl-2-oxobutanoic acid (R05071, EC 1.1.1.86). Catalysed by ketol-acid reductoisomerase: ilvC (UMNK88_4584).
Step 3: 3-Hydroxy-3-methyl-2-oxobutanoic acid => (R)-2,3-Dihydroxy-3-methylbutanoate. (R)-2,3-Dihydroxy-3-methylbutanoate + NADP+ <=> 3-Hydroxy-3-methyl-2-oxobutanoic acid + NADPH + H+ (R04440, EC 1.1.1.86). Catalysed by ketol-acid reductoisomerase: ilvC.
- Alternative to steps 2-3: (S)-2-Acetolactate => (R)-2,3-Dihydroxy-3-methylbutanoate. (R)-2,3-Dihydroxy-3-methylbutanoate + NADP+ <=> (S)-2-Acetolactate + NADPH + H+ (R04439, EC 1.1.1.86). Catalysed by ketol-acid reductoisomerase: ilvC.
Step 4: (R)-2,3-Dihydroxy-3-methylbutanoate => 3-Methyl-2-oxobutanoic acid. (R)-2,3-Dihydroxy-3-methylbutanoate <=> 3-Methyl-2-oxobutanoic acid + H2O (R04441, EC 4.2.1.9). Catalysed by dihydroxy-acid dehydratase: ilvD (UMNK88_4581).
Step 5: 3-Methyl-2-oxobutanoic acid <=> L-Valine. L-Valine + 2-Oxoglutarate <=> 3-Methyl-2-oxobutanoic acid + L-Glutamate (R01214, EC 2.6.1.42). Catalysed by branched-chain amino acid aminotransferase: ilvE (UMNK88_4580).
Step 6: New starting compound: 2-Oxobutanoate => (S)-2-Aceto-2-hydroxybutanoate. Pyruvate + 2-Oxobutanoate <=> (S)-2-Aceto-2-hydroxybutanoate + CO2 (R08648, EC 2.2.1.6). Catalysed by acetolactate synthase I/II/III large subunit: ilvB, ilvI; acetolactate synthase I/III small subunit: ilvN; acetolactate synthase II small subunit: UMNK88_4579.
Step 7: (S)-2-Aceto-2-hydroxybutanoate <=> (R)-3-Hydroxy-3-methyl-2-oxopentanoate (R05069, EC 1.1.1.86). Catalysed by ketol-acid reductoisomerase: ilvC.
Step 8: (R)-3-Hydroxy-3-methyl-2-oxopentanoate => (R)-2,3-Dihydroxy-3-methylpentanoate. (R)-2,3-Dihydroxy-3-methylpentanoate + NADP+ <=> (R)-3-Hydroxy-3-methyl-2-oxopentanoate + NADPH + H+ (R05068, EC 1.1.1.86). Catalysed by ketol-acid reductoisomerase: ilvC.
Step 9: (R)-2,3-Dihydroxy-3-methylpentanoate => (S)-3-Methyl-2-oxopentanoic acid. (R)-2,3-Dihydroxy-3-methylpentanoate <=> (S)-3-Methyl-2-oxopentanoic acid + H2O (R05070, EC 4.2.1.9). Catalysed by dihydroxy-acid dehydratase: ilvD.
Step 10: (S)-3-Methyl-2-oxopentanoic acid <=> L-Isoleucine. L-Isoleucine + 2-Oxoglutarate <=> (S)-3-Methyl-2-oxopentanoic acid + L-Glutamate (R02199, EC 2.6.1.42). Catalysed by branched-chain amino acid aminotransferase: ilvE.

Citrate cycle, first carbon oxidation, oxaloacetate => 2-oxoglutarate (module M00010, complete in this genome)
Step 1: Oxaloacetate + Acetyl-CoA => Citrate. Citrate + CoA <=> Acetyl-CoA + H2O + Oxaloacetate (R00351, EC 2.3.3.1, 2.3.3.5). Catalysed by citrate synthase: gltA (UMNK88_756); 2-methylcitrate synthase: UMNK88_381.
Step 2: Citrate => Isocitrate. Citrate <=> cis-Aconitate + H2O (R01325, EC 4.2.1.3). Catalysed by aconitate hydratase: acnA (UMNK88_1607), UMNK88_811; aconitate hydratase 2 / 2-methylisocitrate dehydratase: acnB (UMNK88_116). Then: Isocitrate <=> cis-Aconitate + H2O (R01900, EC 4.2.1.3). Catalysed by aconitate hydratase: acnA, UMNK88_811; aconitate hydratase 2 / 2-methylisocitrate dehydratase: acnB. Alternatively: Citrate <=> Isocitrate (R01324, EC 4.2.1.3). Catalysed by aconitate hydratase: acnA, UMNK88_811; aconitate hydratase 2 / 2-methylisocitrate dehydratase: acnB.
Step 3: Isocitrate => 2-Oxoglutarate. Isocitrate + NADP+ <=> Oxalosuccinate + NADPH + H+ (R01899, EC 1.1.1.42). Catalysed by isocitrate dehydrogenase: icd (UMNK88_1468). Then: Oxalosuccinate <=> 2-Oxoglutarate + CO2 (R00268, EC 1.1.1.42). Catalysed by isocitrate dehydrogenase: icd. Alternatively: Isocitrate + NADP+ <=> 2-Oxoglutarate + CO2 + NADPH + H+ (R00267, EC 1.1.1.42). Catalysed by isocitrate dehydrogenase: icd.

Ornithine biosynthesis, glutamate => ornithine (module M00028, complete in this genome)
Step 1: L-Glutamate => N-Acetyl-L-glutamate. Acetyl-CoA + L-Glutamate <=> CoA + N-Acetyl-L-glutamate (R00259, EC 2.3.1.1). Catalysed by amino-acid N-acetyltransferase: argA (UMNK88_3502).
Step 2: N-Acetyl-L-glutamate => N-Acetyl-L-glutamate 5-phosphate. ATP + N-Acetyl-L-glutamate <=> ADP + N-Acetyl-L-glutamate 5-phosphate (R02649, EC 2.7.2.8). Catalysed by acetylglutamate kinase: argB (UMNK88_4797).
Step 3: N-Acetyl-L-glutamate 5-phosphate => N-Acetyl-L-glutamate 5-semialdehyde. N-Acetyl-L-glutamate 5-semialdehyde + Orthophosphate + NADP+ <=> N-Acetyl-L-glutamate 5-phosphate + NADPH + H+ (R03443, EC 1.2.1.38). Catalysed by N-acetyl-gamma-glutamyl-phosphate reductase: argC (UMNK88_4796).
Step 4: N-Acetyl-L-glutamate 5-semialdehyde => N-Acetylornithine. N-Acetylornithine + 2-Oxoglutarate <=> N-Acetyl-L-glutamate 5-semialdehyde + L-Glutamate (R02283, EC 2.6.1.11). Catalysed by acetylornithine/N-succinyldiaminopimelate aminotransferase: astC (UMNK88_4124).
Step 5: N-Acetylornithine => L-Ornithine. N-Acetylornithine + H2O <=> Acetate + L-Ornithine (R00669, EC 3.5.1.16). Catalysed by acetylornithine deacetylase: argE (UMNK88_4795).

Leucine biosynthesis, 2-oxoisovalerate => 2-oxoisocaproate (module M00432, complete in this genome)
Step 1: 3-Methyl-2-oxobutanoic acid + Acetyl-CoA => alpha-Isopropylmalate. alpha-Isopropylmalate + CoA <=> Acetyl-CoA + 3-Methyl-2-oxobutanoic acid + H2O (R01213, EC 2.3.3.13). Catalysed by 2-isopropylmalate synthase: leuA (UMNK88_73).
Step 2: alpha-Isopropylmalate => (2R,3S)-3-Isopropylmalate. alpha-Isopropylmalate <=> 2-Isopropylmaleate + H2O (R03968, EC 4.2.1.33). Catalysed by 3-isopropylmalate/(R)-2-methylmalate dehydratase large subunit: leuC (UMNK88_71); 3-isopropylmalate/(R)-2-methylmalate dehydratase small subunit: leuD (UMNK88_70). Then: (2R,3S)-3-Isopropylmalate <=> 2-Isopropylmaleate + H2O (R04001, EC 4.2.1.33). Catalysed by 3-isopropylmalate/(R)-2-methylmalate dehydratase large subunit: leuC; 3-isopropylmalate/(R)-2-methylmalate dehydratase small subunit: leuD.
Step 3: (2R,3S)-3-Isopropylmalate => 4-Methyl-2-oxopentanoate. (2R,3S)-3-Isopropylmalate + NAD+ <=> (2S)-2-Isopropyl-3-oxosuccinate + NADH + H+ (R04426, EC 1.1.1.85). Catalysed by 3-isopropylmalate dehydrogenase: leuB (UMNK88_72). Then: 4-Methyl-2-oxopentanoate + CO2 <=> (2S)-2-Isopropyl-3-oxosuccinate (R01652). Non-enzymatic.

Pyruvate oxidation, pyruvate => acetyl-CoA (module M00307, complete in this genome)
Step 1: Pyruvate + Thiamin diphosphate => 2-(alpha-Hydroxyethyl)thiamine diphosphate. Pyruvate + Thiamin diphosphate <=> 2-(alpha-Hydroxyethyl)thiamine diphosphate + CO2 (R00014, EC 1.2.4.1, 2.2.1.6). Catalysed by pyruvate dehydrogenase E1 component: aceE (UMNK88_112); acetolactate synthase I/II/III large subunit: ilvB, ilvI; acetolactate synthase I/III small subunit: ilvN; acetolactate synthase II small subunit: UMNK88_4579.
Step 2: 2-(alpha-Hydroxyethyl)thiamine diphosphate + Enzyme N6-(lipoyl)lysine <=> [Dihydrolipoyllysine-residue acetyltransferase] S-acetyldihydrolipoyllysine + Thiamin diphosphate (R03270, EC 1.2.4.1). Catalysed by pyruvate dehydrogenase E1 component: aceE.
Step 3: [Dihydrolipoyllysine-residue acetyltransferase] S-acetyldihydrolipoyllysine => Acetyl-CoA + Enzyme N6-(dihydrolipoyl)lysine. Acetyl-CoA + Enzyme N6-(dihydrolipoyl)lysine <=> CoA + [Dihydrolipoyllysine-residue acetyltransferase] S-acetyldihydrolipoyllysine (R02569, EC 2.3.1.12). Catalysed by pyruvate dehydrogenase E2 component (dihydrolipoyllysine-residue acetyltransferase): aceF (UMNK88_113).
- Alternative to steps 1-3: Pyruvate => Acetyl-CoA. Pyruvate + CoA + NAD+ <=> Acetyl-CoA + CO2 + NADH + H+ (R00209, EC 1.2.1.104). Catalysed by pyruvate dehydrogenase E1 component: aceE; dihydrolipoyl dehydrogenase: lpdA (UMNK88_114); pyruvate dehydrogenase E2 component (dihydrolipoyllysine-residue acetyltransferase): aceF. Alternatively: 2 Reduced ferredoxin + Acetyl-CoA + CO2 + 2 H+ <=> 2 Oxidized ferredoxin + Pyruvate + CoA (R01196, EC 1.2.7.1). Catalysed by pyruvate-ferredoxin/flavodoxin oxidoreductase: nifJ (UMNK88_1783). Alternatively: Pyruvate + CoA + Oxidized flavodoxin <=> Acetyl-CoA + CO2 + Reduced flavodoxin (R10866, EC 1.2.8.1). Catalysed by pyruvate-ferredoxin/flavodoxin oxidoreductase: nifJ.
Step 4: Enzyme N6-(dihydrolipoyl)lysine => Enzyme N6-(lipoyl)lysine. Enzyme N6-(dihydrolipoyl)lysine + NAD+ <=> Enzyme N6-(lipoyl)lysine + NADH + H+ (R07618, EC 1.8.1.4). Catalysed by dihydrolipoyl dehydrogenase: lpdA.

Isoleucine biosynthesis, pyruvate => 2-oxobutanoate (module M00535, partly present)
Step 1: Pyruvate => (R)-2-Methylmalate. Reaction R07399. No gene is listed for this step.
Step 2: (R)-2-Methylmalate => 2-Methylmaleate. (R)-2-Methylmalate <=> 2-Methylmaleate + H2O (R03896, EC 4.2.1.35). Catalysed by 3-isopropylmalate/(R)-2-methylmalate dehydratase large subunit: leuC; 3-isopropylmalate/(R)-2-methylmalate dehydratase small subunit: leuD.
Step 3: 2-Methylmaleate => D-erythro-3-Methylmalate. 2-Methylmaleate + H2O <=> D-erythro-3-Methylmalate (R03898, EC 4.2.1.35). Catalysed by 3-isopropylmalate/(R)-2-methylmalate dehydratase large subunit: leuC; 3-isopropylmalate/(R)-2-methylmalate dehydratase small subunit: leuD.
Step 4: D-erythro-3-Methylmalate => 2-Oxobutanoate. 2-Oxobutanoate + CO2 + NADH + H+ <=> D-erythro-3-Methylmalate + NAD+ (R00994, EC 1.1.1.85). Catalysed by 3-isopropylmalate dehydrogenase: leuB.

Further reactions
- L-Aspartate => 4-Phospho-L-aspartate. ATP + L-Aspartate <=> ADP + 4-Phospho-L-aspartate (R00480, EC 2.7.2.4). Catalysed by aspartate kinase: UMNK88_4876.
- 4-Phospho-L-aspartate => L-Aspartate 4-semialdehyde. L-Aspartate 4-semialdehyde + Orthophosphate + NADP+ <=> 4-Phospho-L-aspartate + NADPH + H+ (R02291, EC 1.2.1.11). Catalysed by aspartate-semialdehyde dehydrogenase: asd (UMNK88_4203).
- 2-Oxoglutarate <=> L-Glutamate. L-Alanine + 2-Oxoglutarate <=> Pyruvate + L-Glutamate (R00258, EC 2.6.1.2). Catalysed by alanine-synthesizing transaminase: UMNK88_2840.
- Links 2-Oxoglutarate + L-Phenylalanine and L-Glutamate + Phenylpyruvate. L-Phenylalanine + 2-Oxoglutarate <=> Phenylpyruvate + L-Glutamate (R00694, EC 2.6.1.1). Catalysed by aspartate aminotransferase: UMNK88_1081.
- Links 2-Oxoglutarate + L-Tyrosine and L-Glutamate + 3-(4-Hydroxyphenyl)pyruvate. L-Tyrosine + 2-Oxoglutarate <=> 3-(4-Hydroxyphenyl)pyruvate + L-Glutamate (R00734, EC 2.6.1.1). Catalysed by aspartate aminotransferase: UMNK88_1081.
- 2-Oxoglutarate => Succinyl-CoA. 2-Oxoglutarate + CoA + NAD+ <=> Succinyl-CoA + CO2 + NADH + H+ (R08549, EC 1.2.1.105). Catalysed by 2-oxoglutarate dehydrogenase E1 component: sucA (UMNK88_762); dihydrolipoyl dehydrogenase: lpdA; 2-oxoglutarate dehydrogenase E2 component (dihydrolipoamide succinyltransferase): sucB (UMNK88_763).
- 2-Oxoadipate => Glutaryl-CoA. 2-Oxoadipate + CoA + NAD+ <=> Glutaryl-CoA + CO2 + NADH + H+ (R01933, EC 1.2.1.-). Catalysed by dihydrolipoyl dehydrogenase: lpdA; 2-oxoglutarate dehydrogenase E2 component (dihydrolipoamide succinyltransferase): sucB.
- 3-Methyl-2-oxobutanoic acid => 2-Methylpropanoyl-CoA. 3-Methyl-2-oxobutanoic acid + CoA + NAD+ <=> 2-Methylpropanoyl-CoA + CO2 + NADH + H+ (R01210, EC 1.2.1.25). Catalysed by dihydrolipoyl dehydrogenase: lpdA.
- 2-Oxobutanoate <=> (S)-2-Aminobutanoate. (S)-2-Aminobutanoate + 2-Oxoglutarate <=> 2-Oxobutanoate + L-Glutamate (R10991, EC 2.6.1.42). Catalysed by branched-chain amino acid aminotransferase: ilvE.
- (S)-3-Methyl-2-oxopentanoic acid => (S)-2-Methylbutanoyl-CoA. (S)-3-Methyl-2-oxopentanoic acid + CoA + NAD+ <=> (S)-2-Methylbutanoyl-CoA + CO2 + NADH + H+ (R03171, EC 1.2.1.25). Catalysed by dihydrolipoyl dehydrogenase: lpdA.
- Oxaloacetate <=> L-Aspartate. L-Aspartate + 2-Oxoglutarate <=> Oxaloacetate + L-Glutamate (R00355, EC 2.6.1.1). Catalysed by aspartate aminotransferase: UMNK88_1081.
- alpha-Isopropylmalate => (2R,3S)-3-Isopropylmalate. (2R,3S)-3-Isopropylmalate <=> alpha-Isopropylmalate (R10170, EC 4.2.1.33). Catalysed by 3-isopropylmalate/(R)-2-methylmalate dehydratase large subunit: leuC; 3-isopropylmalate/(R)-2-methylmalate dehydratase small subunit: leuD.
- (2R,3S)-3-Isopropylmalate => 4-Methyl-2-oxopentanoate. (2R,3S)-3-Isopropylmalate + NAD+ <=> 4-Methyl-2-oxopentanoate + CO2 + NADH + H+ (R10052, EC 1.1.1.85). Catalysed by 3-isopropylmalate dehydrogenase: leuB.
- 4-Methyl-2-oxopentanoate <=> L-Leucine. L-Leucine + 2-Oxoglutarate <=> 4-Methyl-2-oxopentanoate + L-Glutamate (R01090, EC 2.6.1.42). Catalysed by branched-chain amino acid aminotransferase: ilvE.
- 4-Methyl-2-oxopentanoate => 3-Methylbutanoyl-CoA. 4-Methyl-2-oxopentanoate + CoA + NAD+ <=> 3-Methylbutanoyl-CoA + CO2 + NADH + H+ (R01651, EC 1.2.1.25). Catalysed by dihydrolipoyl dehydrogenase: lpdA.
- 2-(2'-Methylthio)ethylmalic acid <=> 3-(2'-Methylthio)ethylmalic acid (R08620, EC 4.2.1.170). Catalysed by 3-isopropylmalate/(R)-2-methylmalate dehydratase large subunit: leuC.
- Links 2-Oxo-5-methylthiopentanoic acid and Homomethionine. 2-Oxo-5-methylthiopentanoic acid + L-Amino acid <=> Homomethionine + 2-Oxo acid (R08622, EC 2.6.1.-). Catalysed by branched-chain amino acid aminotransferase: ilvE.
- 2-(3'-Methylthio)propylmalic acid <=> 3-(3'-Methylthio)propylmalic acid (R08624, EC 4.2.1.170). Catalysed by 3-isopropylmalate/(R)-2-methylmalate dehydratase large subunit: leuC.
- Links 2-Oxo-6-methylthiohexanoic acid and Dihomomethionine. 2-Oxo-6-methylthiohexanoic acid + L-Amino acid <=> Dihomomethionine + 2-Oxo acid (R08626, EC 2.6.1.-). Catalysed by branched-chain amino acid aminotransferase: ilvE.
- 2-(4'-Methylthio)butylmalic acid <=> 3-(4'-Methylthio)butylmalic acid (R08628, EC 4.2.1.170). Catalysed by 3-isopropylmalate/(R)-2-methylmalate dehydratase large subunit: leuC.
- 2-(5'-Methylthio)pentylmalic acid <=> 3-(5'-Methylthio)pentylmalic acid (R08634, EC 4.2.1.170). Catalysed by 3-isopropylmalate/(R)-2-methylmalate dehydratase large subunit: leuC.
- 2-(6'-Methylthio)hexylmalic acid <=> 3-(6'-Methylthio)hexylmalic acid (R08641, EC 4.2.1.170). Catalysed by 3-isopropylmalate/(R)-2-methylmalate dehydratase large subunit: leuC.
- 2-(7'-Methylthio)heptylmalic acid <=> 3-(7'-Methylthio)heptylmalic acid (R08645, EC 4.2.1.170). Catalysed by 3-isopropylmalate/(R)-2-methylmalate dehydratase large subunit: leuC.

Modules complete in this genome
- Valine/isoleucine biosynthesis, pyruvate => valine / 2-oxobutanoate => isoleucine (M00019)
- Ornithine biosynthesis, glutamate => ornithine (M00028)
- Citrate cycle, first carbon oxidation, oxaloacetate => 2-oxoglutarate (M00010)
- Citrate cycle, second carbon oxidation, 2-oxoglutarate => oxaloacetate (M00011)
- Leucine biosynthesis, 2-oxoisovalerate => 2-oxoisocaproate (M00432)
- Pyruvate oxidation, pyruvate => acetyl-CoA (M00307)

Related pathways
- Citrate cycle (TCA cycle); Arginine biosynthesis; Alanine, aspartate and glutamate metabolism; Glycine, serine and threonine metabolism; Cysteine and methionine metabolism; Valine, leucine and isoleucine biosynthesis; Lysine biosynthesis; Lysine degradation; Pyruvate metabolism; Propanoate metabolism; Methane metabolism
